Atrazine degradation in Lactobacillus acetotolerans
Subsystem of Lactobacillus acetotolerans strain UBA5347 (Tjmoutinho/Lactobacillus), a genome-scale metabolic model of Lactobacillus acetotolerans. It holds 4 reactions and 2 genes.
The model file names no subsystems; reactions are grouped by the subsystem or pathway that their identifiers have in BiGG, VMH, KEGG or MetaCyc, so a group may be only a fragment of its pathway.

reaction | equation | compartment | EC | gene rule | PMID
rxn04779 | H2O + H+ + Cyromazine <-> NH3 + N-Cyclopropylammeline | cytosol | 3.5.4.- | 1600_._20_._peg_._1037 | -
rxn04780 | H2O + H+ + N-Cyclopropylammeline <-> NH3 + N-Cyclopropylammelide | cytosol | 3.5.4.- | 1600_._20_._peg_._1037 | -
rxn04781 | H2O + H+ + N-Cyclopropylammelide <-> Cyanuric acid + Cyclopropylamine | cytosol | 3.5.4.- | 1600_._20_._peg_._1037 | -
biuret amidohydrolase | H2O + Biuret <-> NH3 + Allophanate | cytosol | 3.5.1.84 | 1600_._20_._peg_._1242 | -